28445.10 (emmamglass/ProbioticsAndWomensHealth): Alanine, aspartate and glutamate metabolism
Organism: Mycobacterium intermedium
23 reactions and 43 genes.
The model file names no subsystems; reactions are grouped by the subsystem or pathway that their identifiers have in BiGG, VMH, KEGG or MetaCyc, so a group may be only a fragment of its pathway.
Identifiers like dau:Daud_0560 are KEGG genes, often of other species, which seem to stand in for this genome's matching genes.

1. 2-Oxosuccinamate amidohydrolase (rxn24177_c), EC 3.5.1.-, 3.5.1.3
   2-Oxosuccinamate + H2O ⇌ NH3 + Oxaloacetate  (cytosol)
   Genes: dau:Daud_0560 or myv:G155_09775 or hgn:E6W36_08880

2. 2-oxoglutarate-glutamate aminotransferase (rxn30355_c), EC 2.6.1.1
   2-Oxoglutarate + L-Aspartate ⇌ L-Glutamate + Oxaloacetate  (cytosol)
   Genes: thep:DYI95_001560

3. Gaba Transaminase (rxn27867_c), EC 2.6.1.19
   2-Oxoglutarate + GABA ⇌ L-Glutamate + 4-Oxobutanoate  (cytosol)
   Genes: mshg:MSG_01956

4. GOGAT (rxn27889_c), EC 1.4.1.13
   NADP + 2 L-Glutamate ⇌ NADPH + 2-Oxoglutarate + L-Glutamine + H+  (cytosol)
   Genes: svc:STVA_50290 or mkn:MKAN_14440 or fia:NA23_10135 or mkn:MKAN_14435

5. 2-Oxoglutaramate amidohydrolase (rxn31885_c), EC 3.5.1.-, 3.5.1.111, 3.5.1.3
   2-Oxoglutaramate + H2O ⇌ NH3 + 2-Oxoglutarate  (cytosol)
   Genes: dau:Daud_0560 or myv:G155_09775 or hgn:E6W36_08880

6. Glutamate Dehydrogenase 2 (rxn27887_c), EC 1.4.1.3, 1.4.1.4
   H2O + NADP + L-Glutamate ⇌ NADPH + NH3 + 2-Oxoglutarate + H+  (cytosol)
   Genes: svc:STVA_50290 or mkn:MKAN_14440 or fia:NA23_10135 or mkn:MKAN_14435

7. L-Glutamate:NAD+ oxidoreductase (deaminating) (rxn19827_c), EC 1.4.1.2, 1.4.1.3, 1.4.1.4
   H2O + NAD + L-Glutamate ⇌ NADH + NH3 + 2-Oxoglutarate + H+  (cytosol)
   Genes: mkn:MKAN_05530

8. ALT (rxn38029_c), EC 2.6.1.2
   2-Oxoglutarate + L-Alanine ⇌ Pyruvate + L-Glutamate  (cytosol)
   Genes: mfj:MFLOJ_29570

9. L-Alanine:NAD+ oxidoreductase (deaminating) (rxn00278_c), EC 1.4.1.1
   H2O + NAD + L-Alanine ⇌ NADH + NH3 + Pyruvate + H+  (cytosol)
   Genes: avc:NCTC10951_01568 or mhad:B586_14935

10. Glucosamine--Fructose-6-Phosphate Aminotransferase (Isomerizing) (rxn32371_c), EC 2.6.1.16
   L-Glutamine + D-fructose-6-phosphate ⇌ D-Glucosamine phosphate + L-Glutamate  (cytosol)
   Genes: mmi:MMAR_1114 or bpsl:WS57_33710 or bhy:BHWA1_01145

11. Glutamate-Ammonia Ligase (rxn19836_c), EC 6.3.1.2
   ATP + NH3 + L-Glutamate → ADP + Phosphate + L-Glutamine + H+  (cytosol)
   Genes: mav:MAV_2829 or mfj:MFLOJ_08220 or mce:MCAN_28821 or mkn:MKAN_03080 or mkn:MKAN_03060

12. GLUN (rxn30680_c), EC 3.5.1.2, 3.5.1.38, 6.3.5.4
   H2O + L-Glutamine → NH3 + L-Glutamate  (cytosol)
   Genes: haxi:HAALTHF_04080n or mkn:MKAN_26615 or fsy:FsymDg_3316 or mav:MAV_3390

13. (S)-1-Pyrroline-5-Carboxylate:Nadp+ Oxidoreductase (rxn33563_c), EC 1.5.1.12
   1-Pyrroline-5-carboxylate + 2 H2O + NADP ⇌ NADPH + L-Glutamate + H+  (cytosol)
   Genes: mhad:B586_07530 or stan:STA3757_27680

14. 1-Pyrroline-5-Carboxylate Dehydrogenase (rxn32901_c), EC 1.5.1.12
   2 H2O + NAD + 1-Pyrroline-5-carboxylate ⇌ NADH + L-Glutamate + H+  (cytosol)
   Genes: mhad:B586_07530 or stan:STA3757_27680

15. GLUDC (rxn34786_c), EC 4.1.1.15
   L-Glutamate + H+ → CO2 + GABA  (cytosol)
   Genes: mmae:MMARE11_10760

16. AS (rxn38046_c), EC 6.3.5.4
   H2O + ATP + L-Aspartate + L-Glutamine → PPi + AMP + L-Glutamate + 2 H+ + L-Asparagine  (cytosol)
   Genes: brn:D1F64_16755 or mnv:MNVI_19500 or mli:MULP_03477

17. ASNN (rxn30618_c), EC 3.5.1.1, 3.5.1.38
   L-Asparagine + H2O → L-Aspartate + NH3  (cytosol)
   Genes: slau:SLA_1544 or mit:OCO_30790

18. L-ASPARTATE-OXIDASE-RXN (rxn32053_c), EC 1.4.3.16, 1.4.3.2
   H2O + O2 + L-Aspartate → NH3 + H2O2 + Oxaloacetate  (cytosol)
   Genes: mhad:B586_12810

19. L-Aspartate ammonia-lyase (rxn00347_c), EC 3.5.1.38, 4.3.1.1
   L-Aspartate ⇌ NH3 + Fumarate  (cytosol)
   Genes: ial:IALB_2646

20. 2-(Nomega-L-arginino)succinate arginine-lyase (fumarate-forming) (rxn27716_c), EC 4.3.2.1
   L-Argininosuccinate ⇌ L-Arginine + Fumarate  (cytosol)
   Genes: mcv:BN43_30778 or bfa:Bfae_04860 or cbol:CGC65_22565

21. ARGSS (rxn27717_c), EC 6.3.4.5
   ATP + L-Aspartate + Citrulline → PPi + AMP + 2 H+ + L-Argininosuccinate  (cytosol)
   Genes: mmi:MMAR_2468

22. Succinate-Semialdehyde Dehydrogenase (Nad(P)+) (rxn32195_c), EC 1.2.1.16, 1.2.1.79
   4-Oxobutanoate + H2O + NADP ⇌ Succinate + NADPH + 2 H+  (cytosol)
   Genes: mpa:MAP_3673c or mtu:Rv1731 or mrh:MycrhN_0115 or hla:Hlac_1582

23. Succinate-semialdehyde dehydrogenase (rxn31894_c), EC 1.2.1.16, 1.2.1.24
   H2O + NAD + 4-Oxobutanoate ⇌ NADH + Succinate + 2 H+  (cytosol)
   Genes: mpa:MAP_3673c or mtu:Rv1731 or mrh:MycrhN_0115 or hla:Hlac_1582